AU3 (SystemsBioinformatics/pub-data): map00630
Organism: Lactiplantibacillus plantarum WCFS1
30 reactions and 41 genes.

- 3-Oxotetradecanoyl-CoA + H+ + NADPH <-> NADP+ + (R)-3-hydroxytetradecanoyl-coa in the cytosol. 3R  3 Hydroxyacyl CoANADP oxidoreductase (EC 1.1.1.36), encoded by lp_1674.
- H+ + NADH + L-Lactaldehyde <-> NAD+ + (S)-Propane-1,2-diol in the cytosol. Lacaldehyde reductase (S-propane-1,2-diol forming) (EC 1.1.1.77), encoded by (lp_3051) or (lp_0047).
- Formamide + H2O -> Formate + Ammonium in the cytosol. FORAMD (EC 3.5.1.49), encoded by lp_1148.
- 3-Oxodecanoyl-CoA + NADPH + H+ <-> (R)-Hydroxydecanoyl-CoA + NADP+ in the cytosol. 3R  3 Hydroxyacyl CoANADP oxidoreductase (EC 1.1.1.36), encoded by lp_1674.
- H2O + Glycolaldehyde + NAD+ -> NADH + Glycolate C2H3O3 + 2 H+ in the cytosol. Glycolaldehyde dehydrogenase (EC 1.2.1.21), encoded by (lp_0047) or (lp_3092).
- O2 + Glycolate C2H3O3 -> Glyoxylate + Hydrogen peroxide in the cytosol. Glycolate oxidase (EC 1.1.3.15), encoded by lp_0291.
- O2 + H2O + Glyoxylate <-> H+ + Hydrogen peroxide + Oxalate in the cytosol. Glyoxylate dehydrogenase (EC 1.2.3.5), encoded by lp_1732.
- NADPH + H+ + Glyoxylate -> NADP+ + Glycolate C2H3O3 in the cytosol. Glycolate dehydrogenase (NADP) (EC 1.1.1.79), encoded by lp_0785.
- H+ + NADH + Glyoxylate -> NAD+ + Glycolate C2H3O3 in the cytosol. Glycolate dehydrogenase (NAD) (EC 1.1.1.26, 1.1.1.29, 1.1.1.79), encoded by (lp_0785) or (lp_2548).
- Glyoxylate + L-Serine <-> Glycine + Hydroxypyruvate in the cytosol. Serine-glyoxilate aminotransferase (EC 2.6.1.45), encoded by lp_0710.
- 5,6,7,8-Tetrahydrofolate + L-Serine <-> H2O + 5,10-Methylenetetrahydrofolate + Glycine in the cytosol. Glycine hydroxymethyltransferase, reversible (EC 2.1.2.1), encoded by lp_2375.
- Glyoxylate + L-Glutamate <-> 2-Oxoglutarate + Glycine in the cytosol. Glycine transaminase (EC 2.6.1.4, 2.6.1.44), encoded by lp_0710.
- Hydroxypyruvate <-> 2-Hydroxy-3-oxopropanoate in the cytosol. Hydroxypyruvate isomerase (EC 5.3.1.22), encoded by lp_3607.
- H+ + 2-Hydroxy-3-oxopropanoate + NADH <-> NAD+ + (R)-Glycerate in the cytosol. Tartronate semialdehyde reductase (EC 1.1.1, 1.1.1.60), encoded by lp_2548.
- (R)-Glycerate + ATP C10H12N5O13P3 -> H+ + ADP C10H12N5O10P2 + 3-Phospho-D-glycerate in the cytosol. Glycerate kinase (EC 2.7.1.31), encoded by lp_3266.
- (R)-Glycerate + ATP C10H12N5O13P3 -> D-Glycerate 2-phosphate + ADP C10H12N5O10P2 + H+ in the cytosol. Glycerate kinase (EC 2.7.1.165, 2.7.1.31), encoded by lp_3266.
- NADPH + H+ + Hydroxypyruvate -> (R)-Glycerate + NADP+ in the cytosol. Hydroxypyruvate reductase (NADPH) (EC 1.1.1, 1.1.1.79, 1.1.1.81), encoded by (lp_0785) or (lp_2548).
- H+ + NADH + Hydroxypyruvate -> (R)-Glycerate + NAD+ in the cytosol. Hydroxypyruvate reductase (NADH) (EC 1.1.1.26, 1.1.1.29, 1.1.1.81), encoded by (lp_0785) or (lp_2684) or (lp_1280) or (lp_0874) or (lp_2057).
- 2 Glyoxylate + H+ -> CO2 + 2-Hydroxy-3-oxopropanoate in the cytosol. Glyoxalate carboligase (EC 4.1.1.47), encoded by lp_1005.
- L-Malate + NAD+ <-> Oxaloacetate + NADH + H+ in the cytosol. Malate dehydrogenase (EC 1.1.1.299, 1.1.1.37), encoded by (lp_0537) or (lp_1245) or (lp_1101) or (lp_2349) or (lp_0350) or (lp_3150).
- 2 Hydrogen peroxide -> 2 H2O + O2 in the cytosol. Catalase (EC 1.11.1.21, 1.11.1.6), encoded by lp_3578.
- L-tartrate -> H2O + Oxaloacetate in the cytosol. L(+)-tartrate dehydratase (EC 4.2.1.32), encoded by lp_1090 and lp_1089.
- 10-Formyltetrahydrofolate + H2O -> 5,6,7,8-Tetrahydrofolate + H+ + Formate in the cytosol. Formyltetrahydrofolate deformylase (EC 3.5.1.10), encoded by lp_2721.
- H+ + NADPH + 3-Oxohexanoyl-CoA <-> (R)-Hydroxyhexanoyl-CoA + NADP+ in the cytosol. 3R  3 Hydroxyacyl CoANADP oxidoreductase (EC 1.1.1.36), encoded by lp_1674.
- ATP C10H12N5O13P3 + Undecaprenyl-diphospho-N-acetylmuramoyl-(N-acetylglucosamine)-L-alanyl-gamma-D-glutamyl-L-lysyl-D-alanyl-D-alanine + Ammonium -> H+ + Undecaprenyl-diphospho-N-acetylmuramoyl-(N-acetylglucosamine)-L-alanyl-D-isoglutaminyl-L-lysyl-D-alanyl-D-alanine + Phosphate + ADP C10H12N5O10P2 in the cytosol. Glutamine synthetase (uaaGgla) (EC 6.3.1.2, 6.3.5.-), encoded by lp_1581.
- L-Glutamate + ATP C10H12N5O13P3 + Ammonium -> L-Glutamine + Phosphate + ADP C10H12N5O10P2 + H+ in the cytosol. Glutamine synthetase (EC 6.3.1.2), encoded by lp_1581.
- 2-Phosphoglycolate + H2O -> Phosphate + Glycolate C2H3O3 in the cytosol. Phosphoglycolate phosphatase (EC 3.1.3.18), encoded by (lp_3544) or (lp_0872) or (lp_3078) or (lp_1932).
- Acetoacetyl-CoA + NADPH + H+ -> NADP+ + (R)-3-Hydroxybutyryl-CoA in the cytosol. Acetoacetyl CoA reductase (EC 1.1.1.36), encoded by (lp_0364) or (lp_1668) or (lp_2568) or (lp_2089).
- Propanoyl-CoA + ATP C10H12N5O13P3 + Bicarbonate -> H+ + Phosphate + ADP C10H12N5O10P2 + (S)-Methylmalonyl-CoA in the cytosol. Propionyl-CoA carboxylase (EC 6.4.1.3), encoded by (lp_1679 and lp_1676) or (lp_1679 and lp_0362) or (lp_1676 and lp_0591) or (lp_0362 and lp_0591).
- NADPH + 3-Oxooctanoyl-CoA + H+ <-> NADP+ + (R)-Hydroxyoctanoyl-CoA in the cytosol. 3R  3 Hydroxyacyl CoANADP oxidoreductase (EC 1.1.1.36), encoded by lp_1674.